Oscillatoria-nigro-viridis (paromita98/RECONSTRUCTION-OF-GENOME-SCALE-METABOLIC-MODEL): L-arginine degradation I (arginase pathway)
Organism: an organism or community that the file does not name
9 reactions and 1 gene.

- H2O + L-Arginine => Urea + Ornithine in the cytosol. L-Arginine amidinohydrolase (EC 3.5.3.1), no gene assigned. KEGG R00551; MetaNetX MNXR95945.
- 2-Oxoglutarate + Ornithine <=> L-Glutamate + L-Glutamate5-semialdehyde in the cytosol. L-Ornithine:2-oxo-acid aminotransferase (EC 2.6.1.13), no gene assigned. KEGG R00667; MetaNetX MNXR102220.
- H2O + NAD + L-Glutamate5-semialdehyde => 2 H+ + NADH + L-Glutamate in the cytosol. L-Glutamate 5-semialdehyde:NAD+ oxidoreductase (EC 1.2.1.88, 1.5.1.12), encoded by NC_019729_1_976207_977715. KEGG R00245; MetaNetX MNXR103352.
- 2-Oxoglutarate + Ornithine => H2O + H+ + L-Glutamate + 3,4-Dihydro-2H-Pyrrole-2-carboxylate in the cytosol. L-ornithine:2-oxoglutarate aminotransferase (EC 2.6.1.13), no gene assigned. KEGG R00668; MetaNetX MNXR106635.
- 2 H2O + NAD + 1-Pyrroline-5-carboxylate => H+ + NADH + L-Glutamate in the cytosol. (S)-1-pyrroline-5-carboxylate:NAD+ oxidoreductase (EC 1.2.1.88, 1.5.1.12), encoded by NC_019729_1_976207_977715. KEGG R00707; MetaNetX MNXR102301.
- 2 H2O + NADP + 1-Pyrroline-5-carboxylate => H+ + L-Glutamate + NADPH in the cytosol. (S)-1-pyrroline-5-carboxylate:NADP+ oxidoreductase (EC 1.2.1.88, 1.5.1.12), encoded by NC_019729_1_976207_977715. KEGG R00708; MetaNetX MNXR106651.
- 2 H2O + NAD + 3-Hydroxy-L-1-pyrroline-5-carboxylate <=> H+ + NADH + 4-Hydroxy-L-glutamate in the cytosol. L-1-Pyrroline-3-hydroxy-5-carboxylate:NAD+ oxidoreductase (EC 1.2.1.88, 1.5.1.12), encoded by NC_019729_1_976207_977715.
- 2 H2O + NADP + 3-Hydroxy-L-1-pyrroline-5-carboxylate <=> H+ + NADPH + 4-Hydroxy-L-glutamate in the cytosol. L-1-Pyrroline-3-hydroxy-5-carboxylate:NADP+ oxidoreductase (EC 1.2.1.88, 1.5.1.12), encoded by NC_019729_1_976207_977715.
- 2 H+ + NADH + 4-Hydroxy-L-glutamate <=> H2O + NAD + L-4-Hydroxyglutamatesemialdehyde in the cytosol. L-erythro-4-Hydroxyglutamate:NAD+ oxidoreductase (EC 1.2.1.88, 1.5.1.12), encoded by NC_019729_1_976207_977715.